Monobactam biosynthesis in Rhodotorula toruloides NP11
Subsystem of Rhodosporidium toruloides-GEM_v1.3.0 (ranaabarghout/kinGEMs), a genome-scale metabolic model of Rhodotorula toruloides NP11. It holds 3 reactions and 3 genes.
The model file names no subsystems; reactions are grouped by the subsystem or pathway that their identifiers have in BiGG, VMH, KEGG or MetaCyc, so a group may be only a fragment of its pathway.

reaction | equation | compartment | EC | gene rule | PMID
aspartate kinase | ATP + L-aspartate => 4-phospho-L-aspartate + ADP | cytoplasm | 2.7.2.4 | RHTO_08097 | -
aspartate-semialdehyde dehydrogenase | 4-phospho-L-aspartate + H+ + NADPH => L-aspartate 4-semialdehyde + NADP(+) + phosphate | cytoplasm | 1.2.1.11 | RHTO_06811 | -
sulfate adenylyltransferase | ATP + H+ + sulphate => 5'-adenylyl sulfate + diphosphate | cytoplasm | 2.7.7.4 | RHTO_04408 | -

Genes: RHTO_08097, RHTO_06811, RHTO_04408